AGORA2 Escherichia sp TW09308, a genome-scale metabolic model of Escherichia sp TW09308: subsystems with one or two reactions

Carbon fixation pathways in prokaryotes
- 3-hydroxypropanoyl-CoA(4-) <-> H2O + acryloyl-CoA(4-) in the cytosol. 3-Hydroxypropionyl-CoA hydro-lyase, encoded by ESM_RS0115050 or ESM_RS0108245.

Aminobenzoate degradation
- 4-nitrophenyl phosphate(2-) + H2O -> H+ + phosphate + 4-Hydroxynitrobenzene, p-Nitrophenol in the cytosol. 4-Nitrophenyl phosphate phosphohydrolase (EC 3.1.3.1, 3.1.3.2, 3.1.3.41), encoded by ESM_RS0117210.
- Benzamide + H2O -> benzoate + Ammonium in the cytosol. Acylamide aminohydrolase (EC 3.5.1.4), encoded by ESM_RS0122040.

Beta-alanine metabolism
- 4-Aminobutanal + H2O + NAD+ -> 4-Aminobutanoate + 2 H+ + NADH in the cytosol. Aminobutyraldehyde Dehydrogenase (EC 1.2.1.-, 1.2.1.19, 1.2.1.3), encoded by ESM_RS0103265.
- L-aspartate + H+ -> beta-alanine + CO2 in the cytosol. Aspartate 1-Decarboxylase (EC 4.1.1.11, 4.1.1.15), encoded by ESM_RS0110765.

Transport, extracellular
- Benzamide [extracellular space] <-> Benzamide [periplasm]. Benzamide diffusion extracellular to periplasm, no gene assigned.

Biosynthesis of siderophore group nonribosomal peptides
- H2O + Isochorismate -> 2,3-Dihydro-2,3-dihydroxybenzoate + Pyruvate in the cytosol. isochorismatase (EC 3.3.2.1), encoded by ESM_RS0120960 or ESM_RS0108170.
- 2,3-Dihydro-2,3-dihydroxybenzoate + NAD+ <-> 2,3-Dihydroxybenzoate + H+ + NADH in the cytosol. 2,3-dihydro-2,3-dihydroxybenzoate dehydrogenase (EC 1.3.1.28), encoded by ESM_RS0120965.

Nucleotide sugar metabolism
- dTTP + D-Glucose 1-phosphate + H+ -> dTDP-glucose(2-) + Diphosphate in the cytosol. Glucose-1-Phosphate Thymidylyltransferase (EC 2.7.7.24), encoded by ESM_RS0117295 or ESM_RS0119530.
- dTDP-glucose(2-) -> dTDP-4-dehydro-6-deoxy-alpha-D-glucose(2-) + H2O in the cytosol. DTDPglucose 4, 6-Dehydratase (EC 4.2.1.46), encoded by ESM_RS0119540.

Heparan sulfate degradation
- H2O + Lactulose -> D-Fructose + D-Galactose in the cytosol. B-galactosidase (Lactulose), encoded by 754331.3.3556_12.peg or 754331.3.3829_16.peg.

tRNA Charging
- L-Glutamyl-tRNA(Glu) + H+ + NADPH -> L-Glutamate 1-semialdehyde + NADP+ + tRNA (Glu) in the cytosol. glutamyl-tRNA reductase (EC 1.2.1.70), encoded by ESM_RS0100960.
- ATP + L-glutamate + tRNA (Glu) -> AMP + L-Glutamyl-tRNA(Glu) + Diphosphate in the cytosol. Glutamyl-tRNA synthetase (EC 6.1.1.17), encoded by ESM_RS0114910.

Miscellaneous
- CO2 + H2O <-> H+ + Bicarbonate in the cytosol. Carboxylic Acid Dissociation (EC 4.2.1.1), encoded by ESM_RS0110790.

Squalene and cholesterol synthesis
- Isopentenyl diphosphate <-> Dimethylallyl diphosphate in the cytosol. Isopentenyl-Diphosphate D-Isomerase (EC 5.3.3.2), encoded by ESM_RS0112995.

Oxidative phosphorylation
- H2O + Diphosphate -> H+ + 2 phosphate in the cytosol. Inorganic Diphosphatase (EC 3.6.1.1), encoded by ESM_RS0118240.

Lipoate metabolism
- ATP + Lipoate <-> lipoyl-AMP(1-) + Diphosphate in the cytosol. RE1944 (EC 2.3.1.65), encoded by ESM_RS0111475 or ESM_RS0111480.

Selenoamino acid metabolism
- ATP + H2O + Selenide -> AMP + phosphate + Selenophosphate in the cytosol. Selenophosphate Synthase (EC 2.7.9.3), encoded by ESM_RS0102475.

Naphthalene degradation
- Naphthyl-2-methyl-succinic acid + Succinyl-CoA <-> Naphthyl-2-methyl-succinyl-CoA + Succinate in the cytosol. Acetyl-CoA:acetoacetyl-CoA transferase, alpha subunit (EC 2.8.3.8) (EC 2.8.3.-), encoded by (ESM_RS0105665 or ESM_RS0108545 or ESM_RS0102140) and (ESM_RS0102140 or ESM_RS0108545 or ESM_RS0105660).